Transport, extracellular in an organism or community that the file does not name
Subsystem of JB_bin_11_pep (JianfengLiu1/Biohydrogen_GEMs_iMeta), a genome-scale metabolic model of an organism or community that the file does not name. It holds 13 reactions and 7 genes.
The model file names no subsystems; reactions are grouped by the subsystem or pathway that their identifiers have in BiGG, VMH, KEGG or MetaCyc, so a group may be only a fragment of its pathway.

reaction | equation | compartment | EC | gene rule | PMID
Acetaldehyde reversible transport | Acetaldehyde [extracellular space] <-> Acetaldehyde [cytosol] | several | - | none (spontaneous) | -
L arganine reversible transport via proton symport | L-Arginine [extracellular space] + H+ [extracellular space] -> L-Arginine [cytosol] + H+ [cytosol] | several | - | JB_bin_11_GM002166 | -
Benzoate transport (diffusion) | Benzoate [extracellular space] <-> Benzoate [cytosol] | several | - | none (spontaneous) | -
CAATPS | ATP [cytosol] + 2 Calcium [cytosol] + H2O [cytosol] -> ADP [cytosol] + 2 Calcium [extracellular space] + H+ [extracellular space] + Phosphate [cytosol] | several | - | JB_bin_11_GM001597 | -
CO2 transporter via diffusion | CO2 [extracellular space] <-> CO2 [cytosol] | several | - | none (spontaneous) | -
Iron  II  transport | Fe2+ [extracellular space] -> Fe2+ [cytosol] | several | - | JB_bin_11_GM000701 | -
D-glucose transport in via proton symport | D-Glucose [extracellular space] + H+ [extracellular space] -> D-Glucose [cytosol] + H+ [cytosol] | several | - | JB_bin_11_GM001271 | -
Glycerol transport via channel | Glycerol [cytosol] <-> Glycerol [extracellular space] | several | - | - | -
H2O transport via diffusion | H2O [extracellular space] <-> H2O [cytosol] | several | - | none (spontaneous) | -
Sodium proton antiporter  HNA is 11 | H+ [extracellular space] + Sodium [cytosol] -> H+ [cytosol] + Sodium [extracellular space] | several | - | JB_bin_11_GM001957 | -
Octadecenoate  n C181  transport in via uniport | Octadecenoate (n-C18:1) [extracellular space] <-> Octadecenoate (n-C18:1) [cytosol] | several | - | - | -
Phosphate reversible transport via symport | H+ [extracellular space] + Phosphate [extracellular space] -> H+ [cytosol] + Phosphate [cytosol] | several | - | JB_bin_11_GM001661 | -
Spermidine transport in via proton antiport | H+ [extracellular space] + Spermidine [cytosol] -> H+ [cytosol] + Spermidine [extracellular space] | several | - | JB_bin_11_GM001062 | -

Genes: JB_bin_11_GM002166, JB_bin_11_GM001597, JB_bin_11_GM000701, JB_bin_11_GM001271, JB_bin_11_GM001957, JB_bin_11_GM001661, JB_bin_11_GM001062